SRR9220580.asm1 (Gibbons-Lab/2021_microbiome_course_data): Alanine and Aspartate Metabolism
Organism: an organism or community that the file does not name
11 reactions and 20 genes.
The model file names no subsystems; reactions are grouped by the subsystem or pathway that their identifiers have in BiGG, VMH, KEGG or MetaCyc, so a group may be only a fragment of its pathway.

1. Alanine racemase, EC 5.1.1.1
   L-Alanine <=> D-Alanine  (cytosol)
   Genes: k141_21_55 or k141_372_249 or k141_720_28

2. D-Amino acid dehydrogenase, EC 1.4.99.1
   D-Alanine + FAD + H2O => FADH2 + Ammonium + Pyruvate  (cytosol)
   Genes: k141_720_29

3. L-alanine transaminase, EC 2.6.1.2
   2-Oxoglutarate + L-Alanine <=> L-Glutamate + Pyruvate  (cytosol)
   Genes: k141_639_143 or k141_639_218 or k141_678_87

4. Aspartate transaminase, EC 2.6.1.1
   2-Oxoglutarate + L-Aspartate <=> L-Glutamate + Oxaloacetate  (cytosol)
   Genes: k141_26_190 or k141_322_86 or k141_372_248 or k141_639_143 or k141_639_218 or k141_678_87 or k141_720_253

5. L-asparaginase, EC 3.5.1.1, 3.5.1.38, 3.5.5.4
   L-Asparagine + H2O => L-Aspartate + Ammonium  (periplasm)
   Genes: k141_21_64 or k141_718_64

6. Aspartate racemase, EC 5.1.1.13
   D-Aspartate <=> L-Aspartate  (cytosol)
   Genes: k141_456_69

7. Asparagine synthase (glutamine-hydrolysing), EC 6.3.5.4
   L-Aspartate + ATP + L-Glutamine + H2O => AMP + L-Asparagine + L-Glutamate + H+ + Diphosphate  (cytosol)
   Genes: k141_678_25 or k141_74_126

8. L-asparaginase, EC 3.5.1.1, 3.5.1.38, 3.5.5.4
   L-Asparagine + H2O => L-Aspartate + Ammonium  (cytosol)
   Genes: k141_21_64 or k141_718_64 or k141_720_393 or k141_74_126

9. Asparagine synthetase, EC 6.3.1.1, 6.3.5.4
   L-Aspartate + ATP + Ammonium => AMP + L-Asparagine + H+ + Diphosphate  (cytosol)
   Genes: k141_21_64 or k141_306_192 or k141_678_25

10. L-aspartate oxidase, EC 1.4.3.16, 1.4.3.2
   L-Aspartate + H2O + O2 => Hydrogen peroxide + Ammonium + Oxaloacetate  (cytosol)
   Genes: k141_74_14

11. L-aspartase, EC 4.3.1.1
   L-Aspartate => Fumarate + Ammonium  (cytosol)
   Genes: k141_372_149